AGORA2 Enterococcus faecalis TX0630: Inositol phosphate metabolism
Organism: Enterococcus faecalis TX0630
11 reactions and 15 genes.

1. ATP:1D-Myo-Inositol-1, 3, 4, 6-Tetrakisphosphate 5-Phosphotransferase, EC 2.7.1.140
   ATP + myo-inositol 1,3,4,6-tetrakisphosphate(8-) -> ADP + H+ + myo-inositol 1,3,4,5,6-pentakisphosphate(10-)  (cytosol)
   Genes: WP_002380384.1 or HMPREF9511_RS13410 or HMPREF9511_RS11575 or WP_002363040.1 or HMPREF9511_RS09125

2. Myo-Inositol 1-Phosphatase, EC 3.1.3.25
   H2O + 1D-myo-inositol 1-phosphate(2-) -> myo-inositol + phosphate  (cytosol)
   Genes: HMPREF9511_RS07440

3. inositol 2 dehydrogenase, EC 1.1.1.18
   myo-inositol + NAD+ -> 2-Inosose + H+ + NADH  (cytosol)
   Genes: HMPREF9511_RS19690 or (WP_002393651.1 or WP_002380550.1)

4. 2-Inosose dehydratase, EC 4.2.1.44
   2-Inosose -> D-2,3-Diketo 4-deoxy-epi-inositol + H2O  (cytosol)
   Genes: HMPREF9511_RS19685

5. D-2,3-Diketo 4-deoxy-epi-inositol dehydratase, EC 3.7.1
   D-2,3-Diketo 4-deoxy-epi-inositol + H2O -> 2-deoxy-5-keto-D-gluconic acid + H+  (cytosol)
   Genes: HMPREF9511_RS19710

6. 5-deoxy-glucuronate isomerase (EC 5.3.1.-), EC 5.3.1.30
   5-Deoxy glucuronic acid <-> 2-deoxy-5-keto-D-gluconic acid  (cytosol)
   Genes: HMPREF9511_RS19705 or WP_002378524.1

7. 2-Deoxy-5-Keto-D-gluconate kinase, EC 2.7.1.92
   ATP + 2-deoxy-5-keto-D-gluconic acid -> ADP + 6-phosphonato-5-dehydro-2-deoxy-D-gluconate(3-) + H+  (cytosol)
   Genes: HMPREF9511_RS19715 and (HMPREF9511_RS19705 or WP_002378524.1)

8. D-2,3-Dikety 4-deoxy-epi-inisitol dehydratase, EC 3.7.1.22
   D-2,3-Diketo 4-deoxy-epi-inositol + H2O -> 5-Deoxy glucuronic acid + H+  (cytosol)
   Genes: HMPREF9511_RS19710

9. Myo-Inositol 3-Phosphatase, EC 3.1.3.25
   H2O + 1D-myo-inositol 3-phosphate(2-) -> myo-inositol + phosphate  (cytosol)
   Genes: HMPREF9511_RS07440

10. Myo-Inositol 4-Phosphatase, EC 3.1.3.25
   H2O + 1D-myo-inositol 4-phosphate(2-) -> myo-inositol + phosphate  (cytosol)
   Genes: HMPREF9511_RS07440

11. ATP:1-phosphatidyl-1D-myo-inositol-4-phosphate 5-phosphotransferase
   ATP + 1-phosphatidyl-1D-myo-inositol 4-phosphate(3-) <-> ADP + H+ + phosphatidylinositol 4,5-bisphosphate  (cytosol)
   Genes: WP_002380299.1